modelSCE_EST (edkerk/pcSecYeastSpecies): Reactions with no subsystem (part 62 of 132)
Organism: Saccharomyces cerevisiae S288C
21264 reactions and 874 genes.

12033. r_YDL213C_subunit_degradation
   292 H2O + 292 ATP + YDL213C_subunit -> 292 H+ + 292 phosphate + 18 L-glutamate + 4 L-methionine + 15 L-alanine + 12 L-glutamine + 292 ADP + 15 L-aspartate + 21 L-glycine + 17 L-arginine + 13 L-asparagine + 8 L-serine + 3 L-histidine + 11 L-isoleucine + 8 L-proline + 12 L-threonine + 17 L-leucine + 38 L-lysine + 6 L-phenylalanine + 8 L-valine  (cytoplasm)

12034. r_YDR021W_subunit_degradation
   518 H2O + 518 ATP + YDR021W_subunit -> 518 H+ + 518 phosphate + 20 L-glutamate + 14 L-methionine + 21 L-alanine + 24 L-glutamine + 518 ADP + 29 L-aspartate + 22 L-glycine + 19 L-arginine + 17 L-asparagine + 27 L-serine + 5 L-cysteine + 4 L-histidine + 34 L-isoleucine + 8 L-proline + 22 L-threonine + 3 L-tryptophan + 9 L-tyrosine + 36 L-leucine + 39 L-lysine + 17 L-phenylalanine + 30 L-valine  (cytoplasm)

12035. r_YDR060W_subunit_degradation
   1332 H2O + 1332 ATP + YDR060W_subunit -> 1332 H+ + 1332 phosphate + 97 L-glutamate + 12 L-methionine + 56 L-alanine + 45 L-glutamine + 1332 ADP + 96 L-aspartate + 37 L-glycine + 31 L-arginine + 65 L-asparagine + 100 L-serine + 2 L-cysteine + 17 L-histidine + 52 L-isoleucine + 28 L-proline + 51 L-threonine + 5 L-tryptophan + 31 L-tyrosine + 96 L-leucine + 108 L-lysine + 46 L-phenylalanine + 51 L-valine  (cytoplasm)

12036. r_YDR087C_subunit_degradation
   361 H2O + 361 ATP + YDR087C_subunit -> 361 H+ + 361 phosphate + 31 L-glutamate + 5 L-methionine + 12 L-alanine + 9 L-glutamine + 361 ADP + 23 L-aspartate + 9 L-glycine + 16 L-arginine + 16 L-asparagine + 17 L-serine + L-cysteine + 3 L-histidine + 15 L-isoleucine + 7 L-proline + 10 L-threonine + 9 L-tryptophan + 10 L-tyrosine + 31 L-leucine + 29 L-lysine + 14 L-phenylalanine + 12 L-valine  (cytoplasm)

12037. r_YDR312W_subunit_degradation
   588 H2O + 588 ATP + YDR312W_subunit -> 588 H+ + 588 phosphate + 43 L-glutamate + 13 L-methionine + 20 L-alanine + 22 L-glutamine + 588 ADP + 32 L-aspartate + 18 L-glycine + 31 L-arginine + 21 L-asparagine + 37 L-serine + 2 L-cysteine + 12 L-histidine + 25 L-isoleucine + 20 L-proline + 21 L-threonine + 5 L-tyrosine + 37 L-leucine + 52 L-lysine + 13 L-phenylalanine + 30 L-valine  (cytoplasm)

12038. r_YDR324C_subunit_degradation
   1008 H2O + 1008 ATP + YDR324C_subunit -> 1008 H+ + 1008 phosphate + 45 L-glutamate + 13 L-methionine + 25 L-alanine + 25 L-glutamine + 1008 ADP + 57 L-aspartate + 38 L-glycine + 37 L-arginine + 62 L-asparagine + 78 L-serine + 13 L-cysteine + 12 L-histidine + 56 L-isoleucine + 20 L-proline + 49 L-threonine + 17 L-tryptophan + 10 L-tyrosine + 69 L-leucine + 59 L-lysine + 32 L-phenylalanine + 60 L-valine  (cytoplasm)

12039. r_YDR339C_subunit_degradation
   245 H2O + 245 ATP + YDR339C_subunit -> 245 H+ + 245 phosphate + 6 L-glutamate + 6 L-methionine + 11 L-alanine + 9 L-glutamine + 245 ADP + 11 L-aspartate + 9 L-glycine + 12 L-arginine + 9 L-asparagine + 6 L-serine + 6 L-cysteine + 4 L-histidine + 15 L-isoleucine + 10 L-proline + 9 L-threonine + 6 L-tyrosine + 19 L-leucine + 24 L-lysine + 6 L-phenylalanine + 12 L-valine  (cytoplasm)

12040. r_YDR365C_subunit_degradation
   816 H2O + 816 ATP + YDR365C_subunit -> 816 H+ + 816 phosphate + 76 L-glutamate + 13 L-methionine + 30 L-alanine + 17 L-glutamine + 816 ADP + 70 L-aspartate + 26 L-glycine + 30 L-arginine + 35 L-asparagine + 50 L-serine + 3 L-cysteine + 9 L-histidine + 24 L-isoleucine + 18 L-proline + 31 L-threonine + 2 L-tryptophan + 17 L-tyrosine + 30 L-leucine + 90 L-lysine + 24 L-phenylalanine + 34 L-valine  (cytoplasm)

12041. r_YDR412W_subunit_degradation
   305 H2O + 305 ATP + YDR412W_subunit -> 305 H+ + 305 phosphate + 27 L-glutamate + 3 L-methionine + 11 L-alanine + 14 L-glutamine + 305 ADP + 19 L-aspartate + 7 L-glycine + 19 L-arginine + 16 L-asparagine + 10 L-serine + 3 L-histidine + 10 L-isoleucine + 3 L-proline + 14 L-threonine + L-tryptophan + 6 L-tyrosine + 18 L-leucine + 36 L-lysine + 9 L-phenylalanine + 10 L-valine  (cytoplasm)

12042. r_YDR449C_subunit_degradation
   572 H2O + 572 ATP + YDR449C_subunit -> 572 H+ + 572 phosphate + 28 L-glutamate + 15 L-methionine + 14 L-alanine + 18 L-glutamine + 572 ADP + 30 L-aspartate + 12 L-glycine + 22 L-arginine + 36 L-asparagine + 28 L-serine + 5 L-cysteine + 8 L-histidine + 33 L-isoleucine + 12 L-proline + 15 L-threonine + 5 L-tryptophan + 29 L-tyrosine + 51 L-leucine + 47 L-lysine + 16 L-phenylalanine + 17 L-valine  (cytoplasm)

12043. r_YDR496C_subunit_degradation
   852 H2O + 852 ATP + YDR496C_subunit -> 852 H+ + 852 phosphate + 69 L-glutamate + 8 L-methionine + 35 L-alanine + 26 L-glutamine + 852 ADP + 38 L-aspartate + 29 L-glycine + 31 L-arginine + 28 L-asparagine + 55 L-serine + 5 L-cysteine + 17 L-histidine + 46 L-isoleucine + 15 L-proline + 32 L-threonine + 6 L-tryptophan + 18 L-tyrosine + 74 L-leucine + 71 L-lysine + 20 L-phenylalanine + 34 L-valine  (cytoplasm)

12044. r_YEL026W_subunit_degradation
   163 H2O + 163 ATP + YEL026W_subunit -> 163 H+ + 163 phosphate + 6 L-glutamate + 3 L-methionine + 18 L-alanine + 6 L-glutamine + 163 ADP + 6 L-aspartate + 4 L-glycine + 5 L-arginine + 6 L-asparagine + 6 L-serine + 3 L-cysteine + L-histidine + 12 L-isoleucine + 8 L-proline + 7 L-threonine + 2 L-tyrosine + 14 L-leucine + 8 L-lysine + 3 L-phenylalanine + 9 L-valine  (cytoplasm)

12045. r_YEL055C_subunit_degradation
   1328 H2O + 1328 ATP + YEL055C_subunit -> 1328 H+ + 1328 phosphate + 89 L-glutamate + 26 L-methionine + 47 L-alanine + 30 L-glutamine + 1328 ADP + 72 L-aspartate + 48 L-glycine + 31 L-arginine + 60 L-asparagine + 86 L-serine + 14 L-cysteine + 15 L-histidine + 66 L-isoleucine + 28 L-proline + 44 L-threonine + 11 L-tryptophan + 17 L-tyrosine + 144 L-leucine + 99 L-lysine + 47 L-phenylalanine + 49 L-valine  (cytoplasm)

12046. r_YER002W_subunit_degradation
   300 H2O + 300 ATP + YER002W_subunit -> 300 H+ + 300 phosphate + 25 L-glutamate + 5 L-methionine + 14 L-alanine + 9 L-glutamine + 300 ADP + 20 L-aspartate + 12 L-glycine + 20 L-arginine + 14 L-asparagine + 11 L-serine + L-histidine + 11 L-isoleucine + 6 L-proline + 9 L-threonine + 3 L-tryptophan + 7 L-tyrosine + 16 L-leucine + 32 L-lysine + 3 L-phenylalanine + 14 L-valine  (cytoplasm)

12047. r_YER006W_subunit_degradation
   676 H2O + 676 ATP + YER006W_subunit -> 676 H+ + 676 phosphate + 40 L-glutamate + 10 L-methionine + 48 L-alanine + 16 L-glutamine + 676 ADP + 37 L-aspartate + 27 L-glycine + 29 L-arginine + 24 L-asparagine + 46 L-serine + 2 L-cysteine + 6 L-histidine + 31 L-isoleucine + 22 L-proline + 22 L-threonine + 5 L-tryptophan + 11 L-tyrosine + 49 L-leucine + 55 L-lysine + 11 L-phenylalanine + 30 L-valine  (cytoplasm)

12048. r_YER082C_subunit_degradation
   720 H2O + 720 ATP + YER082C_subunit -> 720 H+ + 720 phosphate + 33 L-glutamate + 12 L-methionine + 36 L-alanine + 24 L-glutamine + 720 ADP + 29 L-aspartate + 38 L-glycine + 28 L-arginine + 36 L-asparagine + 39 L-serine + 2 L-cysteine + 22 L-histidine + 23 L-isoleucine + 23 L-proline + 37 L-threonine + 6 L-tryptophan + 17 L-tyrosine + 56 L-leucine + 52 L-lysine + 15 L-phenylalanine + 27 L-valine  (cytoplasm)

12049. r_YER126C_subunit_degradation
   339 H2O + 339 ATP + YER126C_subunit -> 339 H+ + 339 phosphate + 19 L-glutamate + 8 L-methionine + 15 L-alanine + 11 L-glutamine + 339 ADP + 9 L-aspartate + 17 L-glycine + 20 L-arginine + 8 L-asparagine + 17 L-serine + L-cysteine + 7 L-histidine + 14 L-isoleucine + 12 L-proline + 15 L-threonine + 3 L-tryptophan + 5 L-tyrosine + 17 L-leucine + 37 L-lysine + 6 L-phenylalanine + 21 L-valine  (cytoplasm)

12050. r_YER127W_subunit_degradation
   464 H2O + 464 ATP + YER127W_subunit -> 464 H+ + 464 phosphate + 38 L-glutamate + 9 L-methionine + 24 L-alanine + 11 L-glutamine + 464 ADP + 27 L-aspartate + 18 L-glycine + 31 L-arginine + 22 L-asparagine + 35 L-serine + L-cysteine + 7 L-histidine + 17 L-isoleucine + 10 L-proline + 17 L-threonine + 2 L-tryptophan + 10 L-tyrosine + 28 L-leucine + 32 L-lysine + 7 L-phenylalanine + 12 L-valine  (cytoplasm)

12051. r_YFL002C_subunit_degradation
   787 H2O + 787 ATP + YFL002C_subunit -> 787 H+ + 787 phosphate + 45 L-glutamate + 16 L-methionine + 31 L-alanine + 17 L-glutamine + 787 ADP + 36 L-aspartate + 26 L-glycine + 35 L-arginine + 31 L-asparagine + 41 L-serine + 6 L-cysteine + 6 L-histidine + 36 L-isoleucine + 24 L-proline + 37 L-threonine + 6 L-tryptophan + 16 L-tyrosine + 64 L-leucine + 59 L-lysine + 31 L-phenylalanine + 44 L-valine  (cytoplasm)

12052. r_YFR001W_subunit_degradation
   265 H2O + 265 ATP + YFR001W_subunit -> 265 H+ + 265 phosphate + 19 L-glutamate + 3 L-methionine + 16 L-alanine + 8 L-glutamine + 265 ADP + 11 L-aspartate + 7 L-glycine + 20 L-arginine + 8 L-asparagine + 13 L-serine + L-histidine + 11 L-isoleucine + 7 L-proline + 9 L-threonine + 3 L-tyrosine + 16 L-leucine + 41 L-lysine + 3 L-phenylalanine + 9 L-valine  (cytoplasm)

12053. r_YGL029W_subunit_degradation
   156 H2O + 156 ATP + YGL029W_subunit -> 156 H+ + 156 phosphate + 18 L-glutamate + 5 L-methionine + 11 L-alanine + 4 L-glutamine + 156 ADP + 2 L-aspartate + 3 L-glycine + 15 L-arginine + 4 L-asparagine + 4 L-serine + L-histidine + L-isoleucine + 2 L-proline + 5 L-threonine + 2 L-tryptophan + L-tyrosine + 9 L-leucine + 27 L-lysine + L-phenylalanine + 6 L-valine  (cytoplasm)

12054. r_YGL078C_subunit_degradation
   679 H2O + 679 ATP + YGL078C_subunit -> 679 H+ + 679 phosphate + 44 L-glutamate + 7 L-methionine + 33 L-alanine + 23 L-glutamine + 679 ADP + 32 L-aspartate + 29 L-glycine + 20 L-arginine + 20 L-asparagine + 30 L-serine + 3 L-cysteine + 11 L-histidine + 27 L-isoleucine + 22 L-proline + 31 L-threonine + 2 L-tryptophan + 13 L-tyrosine + 49 L-leucine + 69 L-lysine + 17 L-phenylalanine + 42 L-valine  (cytoplasm)

12055. r_YGL111W_subunit_degradation
   601 H2O + 601 ATP + YGL111W_subunit -> 601 H+ + 601 phosphate + 33 L-glutamate + 10 L-methionine + 26 L-alanine + 13 L-glutamine + 601 ADP + 34 L-aspartate + 27 L-glycine + 16 L-arginine + 20 L-asparagine + 41 L-serine + 3 L-cysteine + 8 L-histidine + 26 L-isoleucine + 15 L-proline + 20 L-threonine + 5 L-tryptophan + 11 L-tyrosine + 49 L-leucine + 52 L-lysine + 19 L-phenylalanine + 36 L-valine  (cytoplasm)

12056. r_YGL120C_subunit_degradation
   997 H2O + 997 ATP + YGL120C_subunit -> 997 H+ + 997 phosphate + 66 L-glutamate + 19 L-methionine + 50 L-alanine + 33 L-glutamine + 997 ADP + 46 L-aspartate + 38 L-glycine + 48 L-arginine + 28 L-asparagine + 48 L-serine + 7 L-cysteine + 22 L-histidine + 46 L-isoleucine + 42 L-proline + 38 L-threonine + 3 L-tryptophan + 30 L-tyrosine + 77 L-leucine + 51 L-lysine + 30 L-phenylalanine + 46 L-valine  (cytoplasm)

12057. r_YGL171W_subunit_degradation
   733 H2O + 733 ATP + YGL171W_subunit -> 733 H+ + 733 phosphate + 43 L-glutamate + 12 L-methionine + 35 L-alanine + 19 L-glutamine + 733 ADP + 35 L-aspartate + 30 L-glycine + 33 L-arginine + 29 L-asparagine + 38 L-serine + 9 L-cysteine + 8 L-histidine + 56 L-isoleucine + 21 L-proline + 25 L-threonine + 2 L-tryptophan + 9 L-tyrosine + 44 L-leucine + 62 L-lysine + 22 L-phenylalanine + 33 L-valine  (cytoplasm)

12058. r_YGL246C_subunit_degradation
   503 H2O + 503 ATP + YGL246C_subunit -> 503 H+ + 503 phosphate + 34 L-glutamate + 3 L-methionine + 19 L-alanine + 11 L-glutamine + 503 ADP + 24 L-aspartate + 22 L-glycine + 22 L-arginine + 21 L-asparagine + 27 L-serine + 7 L-cysteine + 8 L-histidine + 26 L-isoleucine + 11 L-proline + 20 L-threonine + 4 L-tryptophan + 15 L-tyrosine + 39 L-leucine + 32 L-lysine + 22 L-phenylalanine + 21 L-valine  (cytoplasm)

12059. r_YGR081C_subunit_degradation
   273 H2O + 273 ATP + YGR081C_subunit -> 273 H+ + 273 phosphate + 13 L-glutamate + 6 L-methionine + 12 L-alanine + 12 L-glutamine + 273 ADP + 16 L-aspartate + 9 L-glycine + 17 L-arginine + 21 L-asparagine + 15 L-serine + L-histidine + 13 L-isoleucine + 7 L-proline + 8 L-threonine + L-tyrosine + 19 L-leucine + 26 L-lysine + 8 L-phenylalanine + 7 L-valine  (cytoplasm)

12060. r_YGR090W_subunit_degradation
   1608 H2O + 1608 ATP + YGR090W_subunit -> 1608 H+ + 1608 phosphate + 71 L-glutamate + 16 L-methionine + 59 L-alanine + 42 L-glutamine + 1608 ADP + 66 L-aspartate + 53 L-glycine + 39 L-arginine + 80 L-asparagine + 114 L-serine + 11 L-cysteine + 29 L-histidine + 80 L-isoleucine + 57 L-proline + 78 L-threonine + 8 L-tryptophan + 45 L-tyrosine + 141 L-leucine + 108 L-lysine + 79 L-phenylalanine + 62 L-valine  (cytoplasm)

12061. r_YGR103W_subunit_degradation
   786 H2O + 786 ATP + YGR103W_subunit -> 786 H+ + 786 phosphate + 70 L-glutamate + 11 L-methionine + 37 L-alanine + 26 L-glutamine + 786 ADP + 43 L-aspartate + 20 L-glycine + 26 L-arginine + 30 L-asparagine + 42 L-serine + 4 L-cysteine + 6 L-histidine + 37 L-isoleucine + 25 L-proline + 22 L-threonine + 4 L-tryptophan + 22 L-tyrosine + 52 L-leucine + 75 L-lysine + 22 L-phenylalanine + 32 L-valine  (cytoplasm)

12062. r_YGR128C_subunit_degradation
   926 H2O + 926 ATP + YGR128C_subunit -> 926 H+ + 926 phosphate + 41 L-glutamate + 7 L-methionine + 24 L-alanine + 30 L-glutamine + 926 ADP + 51 L-aspartate + 32 L-glycine + 16 L-arginine + 51 L-asparagine + 69 L-serine + 11 L-cysteine + 10 L-histidine + 58 L-isoleucine + 27 L-proline + 49 L-threonine + 3 L-tryptophan + 21 L-tyrosine + 90 L-leucine + 53 L-lysine + 39 L-phenylalanine + 32 L-valine  (cytoplasm)

12063. r_YGR159C_subunit_degradation
   538 H2O + 538 ATP + YGR159C_subunit -> 538 H+ + 538 phosphate + 57 L-glutamate + 5 L-methionine + 24 L-alanine + 7 L-glutamine + 538 ADP + 27 L-aspartate + 42 L-glycine + 24 L-arginine + 17 L-asparagine + 85 L-serine + L-cysteine + 3 L-histidine + 11 L-isoleucine + 13 L-proline + 15 L-threonine + 2 L-tryptophan + 6 L-tyrosine + 10 L-leucine + 38 L-lysine + 16 L-phenylalanine + 12 L-valine  (cytoplasm)

12064. r_YGR245C_subunit_degradation
   997 H2O + 997 ATP + YGR245C_subunit -> 997 H+ + 997 phosphate + 67 L-glutamate + 24 L-methionine + 55 L-alanine + 33 L-glutamine + 997 ADP + 59 L-aspartate + 47 L-glycine + 46 L-arginine + 36 L-asparagine + 53 L-serine + 8 L-cysteine + 15 L-histidine + 39 L-isoleucine + 19 L-proline + 34 L-threonine + 6 L-tryptophan + 13 L-tyrosine + 73 L-leucine + 76 L-lysine + 24 L-phenylalanine + 41 L-valine  (cytoplasm)

12065. r_YGR251W_subunit_degradation
   254 H2O + 254 ATP + YGR251W_subunit -> 254 H+ + 254 phosphate + 16 L-glutamate + 6 L-methionine + 13 L-alanine + 9 L-glutamine + 254 ADP + 16 L-aspartate + 11 L-glycine + 10 L-arginine + 8 L-asparagine + 18 L-serine + 4 L-histidine + 7 L-isoleucine + 3 L-proline + 10 L-threonine + L-tryptophan + 2 L-tyrosine + 17 L-leucine + 35 L-lysine + 7 L-phenylalanine + 4 L-valine  (cytoplasm)

12066. r_YGR276C_subunit_degradation
   718 H2O + 718 ATP + YGR276C_subunit -> 718 H+ + 718 phosphate + 39 L-glutamate + 14 L-methionine + 18 L-alanine + 18 L-glutamine + 718 ADP + 40 L-aspartate + 29 L-glycine + 21 L-arginine + 35 L-asparagine + 35 L-serine + 6 L-cysteine + 15 L-histidine + 40 L-isoleucine + 20 L-proline + 37 L-threonine + 4 L-tryptophan + 11 L-tyrosine + 58 L-leucine + 56 L-lysine + 21 L-phenylalanine + 37 L-valine  (cytoplasm)

12067. r_YGR280C_subunit_degradation
   352 H2O + 352 ATP + YGR280C_subunit -> 352 H+ + 352 phosphate + 19 L-glutamate + 6 L-methionine + 13 L-alanine + 6 L-glutamine + 352 ADP + 27 L-aspartate + 17 L-glycine + 16 L-arginine + 13 L-asparagine + 20 L-serine + L-cysteine + 9 L-histidine + 11 L-isoleucine + 5 L-proline + 13 L-threonine + 5 L-tryptophan + L-tyrosine + 18 L-leucine + 57 L-lysine + 8 L-phenylalanine + 7 L-valine  (cytoplasm)

12068. r_YHR052W_subunit_degradation
   488 H2O + 488 ATP + YHR052W_subunit -> 488 H+ + 488 phosphate + 35 L-glutamate + 6 L-methionine + 18 L-alanine + 10 L-glutamine + 488 ADP + 22 L-aspartate + 12 L-glycine + 9 L-arginine + 25 L-asparagine + 36 L-serine + L-cysteine + 5 L-histidine + 26 L-isoleucine + 13 L-proline + 21 L-threonine + 2 L-tryptophan + 8 L-tyrosine + 37 L-leucine + 53 L-lysine + 13 L-phenylalanine + 25 L-valine  (cytoplasm)

12069. r_YHR065C_subunit_degradation
   651 H2O + 651 ATP + YHR065C_subunit -> 651 H+ + 651 phosphate + 37 L-glutamate + 20 L-methionine + 35 L-alanine + 16 L-glutamine + 651 ADP + 28 L-aspartate + 30 L-glycine + 32 L-arginine + 25 L-asparagine + 36 L-serine + 5 L-cysteine + 6 L-histidine + 35 L-isoleucine + 17 L-proline + 31 L-threonine + L-tryptophan + 10 L-tyrosine + 54 L-leucine + 45 L-lysine + 12 L-phenylalanine + 27 L-valine  (cytoplasm)

12070. r_YHR066W_subunit_degradation
   588 H2O + 588 ATP + YHR066W_subunit -> 588 H+ + 588 phosphate + 44 L-glutamate + 12 L-methionine + 21 L-alanine + 22 L-glutamine + 588 ADP + 29 L-aspartate + 19 L-glycine + 30 L-arginine + 21 L-asparagine + 37 L-serine + 2 L-cysteine + 12 L-histidine + 23 L-isoleucine + 20 L-proline + 20 L-threonine + 5 L-tyrosine + 39 L-leucine + 55 L-lysine + 13 L-phenylalanine + 30 L-valine  (cytoplasm)

12071. r_YHR085W_subunit_degradation
   434 H2O + 434 ATP + YHR085W_subunit -> 434 H+ + 434 phosphate + 16 L-glutamate + 5 L-methionine + 16 L-alanine + 19 L-glutamine + 434 ADP + 20 L-aspartate + 16 L-glycine + 16 L-arginine + 14 L-asparagine + 21 L-serine + 5 L-cysteine + 10 L-histidine + 25 L-isoleucine + 10 L-proline + 27 L-threonine + 2 L-tryptophan + 7 L-tyrosine + 38 L-leucine + 36 L-lysine + 11 L-phenylalanine + 21 L-valine  (cytoplasm)

12072. r_YHR088W_subunit_degradation
   383 H2O + 383 ATP + YHR088W_subunit -> 383 H+ + 383 phosphate + 32 L-glutamate + 5 L-methionine + 6 L-alanine + 12 L-glutamine + 383 ADP + 12 L-aspartate + 13 L-glycine + 23 L-arginine + 22 L-asparagine + 8 L-serine + L-cysteine + 8 L-histidine + 25 L-isoleucine + 12 L-proline + 19 L-threonine + L-tryptophan + 8 L-tyrosine + 24 L-leucine + 32 L-lysine + 18 L-phenylalanine + 15 L-valine  (cytoplasm)

12073. r_YHR148W_subunit_degradation
   237 H2O + 237 ATP + YHR148W_subunit -> 237 H+ + 237 phosphate + 8 L-glutamate + 7 L-methionine + 6 L-alanine + 9 L-glutamine + 237 ADP + 15 L-aspartate + 5 L-glycine + 17 L-arginine + 9 L-asparagine + 6 L-serine + 2 L-cysteine + 8 L-histidine + 11 L-isoleucine + 6 L-proline + 10 L-threonine + 2 L-tryptophan + 7 L-tyrosine + 20 L-leucine + 18 L-lysine + 5 L-phenylalanine + 13 L-valine  (cytoplasm)

12074. r_YHR169W_subunit_degradation
   560 H2O + 560 ATP + YHR169W_subunit -> 560 H+ + 560 phosphate + 23 L-glutamate + 14 L-methionine + 39 L-alanine + 23 L-glutamine + 560 ADP + 22 L-aspartate + 23 L-glycine + 29 L-arginine + 12 L-asparagine + 28 L-serine + 4 L-cysteine + 9 L-histidine + 33 L-isoleucine + 18 L-proline + 34 L-threonine + 2 L-tryptophan + 7 L-tyrosine + 39 L-leucine + 32 L-lysine + 13 L-phenylalanine + 28 L-valine  (cytoplasm)

12075. r_YHR196W_subunit_degradation
   747 H2O + 747 ATP + YHR196W_subunit -> 747 H+ + 747 phosphate + 55 L-glutamate + 8 L-methionine + 22 L-alanine + 24 L-glutamine + 747 ADP + 47 L-aspartate + 20 L-glycine + 11 L-arginine + 39 L-asparagine + 55 L-serine + 6 L-cysteine + 10 L-histidine + 50 L-isoleucine + 16 L-proline + 28 L-threonine + 8 L-tryptophan + 13 L-tyrosine + 55 L-leucine + 55 L-lysine + 17 L-phenylalanine + 37 L-valine  (cytoplasm)

12076. r_YHR197W_subunit_degradation
   991 H2O + 991 ATP + YHR197W_subunit -> 991 H+ + 991 phosphate + 73 L-glutamate + 12 L-methionine + 28 L-alanine + 26 L-glutamine + 991 ADP + 32 L-aspartate + 28 L-glycine + 24 L-arginine + 43 L-asparagine + 66 L-serine + 9 L-cysteine + 18 L-histidine + 66 L-isoleucine + 34 L-proline + 42 L-threonine + 6 L-tryptophan + 15 L-tyrosine + 99 L-leucine + 59 L-lysine + 37 L-phenylalanine + 47 L-valine  (cytoplasm)

12077. r_YIL091C_subunit_degradation
   937 H2O + 937 ATP + YIL091C_subunit -> 937 H+ + 937 phosphate + 57 L-glutamate + 10 L-methionine + 23 L-alanine + 31 L-glutamine + 937 ADP + 65 L-aspartate + 36 L-glycine + 47 L-arginine + 37 L-asparagine + 58 L-serine + 3 L-cysteine + 18 L-histidine + 57 L-isoleucine + 25 L-proline + 27 L-threonine + 2 L-tryptophan + 35 L-tyrosine + 51 L-leucine + 63 L-lysine + 36 L-phenylalanine + 41 L-valine  (cytoplasm)

12078. r_YIL148W_subunit_degradation
   166 H2O + 166 ATP + YIL148W_subunit -> 166 H+ + 166 phosphate + 6 L-glutamate + 2 L-methionine + 5 L-alanine + 7 L-glutamine + 166 ADP + 7 L-aspartate + 7 L-glycine + 10 L-arginine + 5 L-asparagine + 8 L-serine + 5 L-cysteine + 2 L-histidine + 9 L-isoleucine + 6 L-proline + 9 L-threonine + 3 L-tyrosine + 14 L-leucine + 17 L-lysine + 2 L-phenylalanine + 5 L-valine  (cytoplasm)

12079. r_YIR026C_subunit_degradation
   473 H2O + 473 ATP + YIR026C_subunit -> 473 H+ + 473 phosphate + 24 L-glutamate + 10 L-methionine + 19 L-alanine + 17 L-glutamine + 473 ADP + 20 L-aspartate + 22 L-glycine + 16 L-arginine + 16 L-asparagine + 33 L-serine + 9 L-cysteine + 10 L-histidine + 23 L-isoleucine + 19 L-proline + 12 L-threonine + 4 L-tryptophan + 10 L-tyrosine + 28 L-leucine + 31 L-lysine + 20 L-phenylalanine + 22 L-valine  (cytoplasm)

12080. r_YJL010C_subunit_degradation
   865 H2O + 865 ATP + YJL010C_subunit -> 865 H+ + 865 phosphate + 62 L-glutamate + 18 L-methionine + 32 L-alanine + 28 L-glutamine + 865 ADP + 37 L-aspartate + 21 L-glycine + 38 L-arginine + 30 L-asparagine + 51 L-serine + 5 L-cysteine + 15 L-histidine + 40 L-isoleucine + 19 L-proline + 35 L-threonine + 7 L-tryptophan + 22 L-tyrosine + 72 L-leucine + 64 L-lysine + 33 L-phenylalanine + 38 L-valine  (cytoplasm)

12081. r_YJL033W_subunit_degradation
   1001 H2O + 1001 ATP + YJL033W_subunit -> 1001 H+ + 1001 phosphate + 66 L-glutamate + 19 L-methionine + 53 L-alanine + 40 L-glutamine + 1001 ADP + 56 L-aspartate + 39 L-glycine + 37 L-arginine + 20 L-asparagine + 52 L-serine + 5 L-cysteine + 16 L-histidine + 46 L-isoleucine + 28 L-proline + 44 L-threonine + 2 L-tryptophan + 18 L-tyrosine + 76 L-leucine + 84 L-lysine + 30 L-phenylalanine + 40 L-valine  (cytoplasm)

12082. r_YJL050W_subunit_degradation
   1394 H2O + 1394 ATP + YJL050W_subunit -> 1394 H+ + 1394 phosphate + 99 L-glutamate + 33 L-methionine + 61 L-alanine + 34 L-glutamine + 1394 ADP + 66 L-aspartate + 59 L-glycine + 58 L-arginine + 49 L-asparagine + 66 L-serine + 12 L-cysteine + 24 L-histidine + 73 L-isoleucine + 46 L-proline + 47 L-threonine + 8 L-tryptophan + 30 L-tyrosine + 94 L-leucine + 91 L-lysine + 42 L-phenylalanine + 82 L-valine  (cytoplasm)

12083. r_YJL069C_subunit_degradation
   772 H2O + 772 ATP + YJL069C_subunit -> 772 H+ + 772 phosphate + 39 L-glutamate + 10 L-methionine + 27 L-alanine + 27 L-glutamine + 772 ADP + 49 L-aspartate + 38 L-glycine + 20 L-arginine + 43 L-asparagine + 56 L-serine + 6 L-cysteine + 17 L-histidine + 33 L-isoleucine + 21 L-proline + 42 L-threonine + 10 L-tryptophan + 15 L-tyrosine + 53 L-leucine + 34 L-lysine + 21 L-phenylalanine + 34 L-valine  (cytoplasm)

12084. r_YJL109C_subunit_degradation
   2299 H2O + 2299 ATP + YJL109C_subunit -> 2299 H+ + 2299 phosphate + 126 L-glutamate + 25 L-methionine + 95 L-alanine + 48 L-glutamine + 2299 ADP + 83 L-aspartate + 41 L-glycine + 69 L-arginine + 103 L-asparagine + 187 L-serine + 16 L-cysteine + 23 L-histidine + 141 L-isoleucine + 45 L-proline + 116 L-threonine + 10 L-tryptophan + 44 L-tyrosine + 257 L-leucine + 127 L-lysine + 95 L-phenylalanine + 119 L-valine  (cytoplasm)

12085. r_YJR002W_subunit_degradation
   770 H2O + 770 ATP + YJR002W_subunit -> 770 H+ + 770 phosphate + 80 L-glutamate + 10 L-methionine + 38 L-alanine + 20 L-glutamine + 770 ADP + 60 L-aspartate + 20 L-glycine + 27 L-arginine + 27 L-asparagine + 64 L-serine + L-cysteine + 6 L-histidine + 30 L-isoleucine + 21 L-proline + 24 L-threonine + 3 L-tryptophan + 11 L-tyrosine + 47 L-leucine + 57 L-lysine + 15 L-phenylalanine + 33 L-valine  (cytoplasm)

12086. r_YJR041C_subunit_degradation
   1526 H2O + 1526 ATP + YJR041C_subunit -> 1526 H+ + 1526 phosphate + 81 L-glutamate + 20 L-methionine + 62 L-alanine + 41 L-glutamine + 1526 ADP + 62 L-aspartate + 26 L-glycine + 34 L-arginine + 72 L-asparagine + 109 L-serine + 22 L-cysteine + 31 L-histidine + 105 L-isoleucine + 31 L-proline + 61 L-threonine + 9 L-tryptophan + 41 L-tyrosine + 154 L-leucine + 90 L-lysine + 76 L-phenylalanine + 48 L-valine  (cytoplasm)

12087. r_YKL009W_subunit_degradation
   306 H2O + 306 ATP + YKL009W_subunit -> 306 H+ + 306 phosphate + 22 L-glutamate + 6 L-methionine + 11 L-alanine + 7 L-glutamine + 306 ADP + 13 L-aspartate + 12 L-glycine + 15 L-arginine + 8 L-asparagine + 17 L-serine + 2 L-cysteine + 2 L-histidine + 14 L-isoleucine + 10 L-proline + 17 L-threonine + 2 L-tryptophan + 11 L-tyrosine + 20 L-leucine + 23 L-lysine + 7 L-phenylalanine + 18 L-valine  (cytoplasm)

12088. r_YKL010C_subunit_degradation
   1927 H2O + 1927 ATP + YKL010C_subunit -> 1927 H+ + 1927 phosphate + 128 L-glutamate + 34 L-methionine + 66 L-alanine + 38 L-glutamine + 1927 ADP + 112 L-aspartate + 78 L-glycine + 71 L-arginine + 73 L-asparagine + 139 L-serine + 23 L-cysteine + 34 L-histidine + 110 L-isoleucine + 44 L-proline + 78 L-threonine + 7 L-tryptophan + 43 L-tyrosine + 167 L-leucine + 79 L-lysine + 77 L-phenylalanine + 83 L-valine  (cytoplasm)

12089. r_YKL014C_subunit_degradation
   2293 H2O + 2293 ATP + YKL014C_subunit -> 2293 H+ + 2293 phosphate + 117 L-glutamate + 38 L-methionine + 68 L-alanine + 57 L-glutamine + 2293 ADP + 88 L-aspartate + 52 L-glycine + 64 L-arginine + 126 L-asparagine + 173 L-serine + 15 L-cysteine + 25 L-histidine + 152 L-isoleucine + 51 L-proline + 105 L-threonine + 25 L-tryptophan + 68 L-tyrosine + 211 L-leucine + 139 L-lysine + 94 L-phenylalanine + 97 L-valine  (cytoplasm)

12090. r_YKL021C_subunit_degradation
   608 H2O + 608 ATP + YKL021C_subunit -> 608 H+ + 608 phosphate + 35 L-glutamate + 10 L-methionine + 22 L-alanine + 12 L-glutamine + 608 ADP + 31 L-aspartate + 24 L-glycine + 22 L-arginine + 23 L-asparagine + 37 L-serine + 8 L-cysteine + 17 L-histidine + 31 L-isoleucine + 9 L-proline + 27 L-threonine + 6 L-tryptophan + 13 L-tyrosine + 42 L-leucine + 50 L-lysine + 21 L-phenylalanine + 29 L-valine  (cytoplasm)

12091. r_YKL078W_subunit_degradation
   955 H2O + 955 ATP + YKL078W_subunit -> 955 H+ + 955 phosphate + 51 L-glutamate + 18 L-methionine + 41 L-alanine + 29 L-glutamine + 955 ADP + 35 L-aspartate + 42 L-glycine + 47 L-arginine + 29 L-asparagine + 64 L-serine + 13 L-cysteine + 10 L-histidine + 50 L-isoleucine + 29 L-proline + 39 L-threonine + 5 L-tryptophan + 24 L-tyrosine + 72 L-leucine + 55 L-lysine + 25 L-phenylalanine + 58 L-valine  (cytoplasm)

12092. r_YKL082C_subunit_degradation
   564 H2O + 564 ATP + YKL082C_subunit -> 564 H+ + 564 phosphate + 55 L-glutamate + 12 L-methionine + 28 L-alanine + 21 L-glutamine + 564 ADP + 36 L-aspartate + 18 L-glycine + 32 L-arginine + 16 L-asparagine + 29 L-serine + 2 L-histidine + 21 L-isoleucine + 12 L-proline + 11 L-threonine + 3 L-tryptophan + 4 L-tyrosine + 30 L-leucine + 84 L-lysine + 7 L-phenylalanine + 14 L-valine  (cytoplasm)

12093. r_YKL099C_subunit_degradation
   325 H2O + 325 ATP + YKL099C_subunit -> 325 H+ + 325 phosphate + 18 L-glutamate + 9 L-methionine + 9 L-alanine + 20 L-glutamine + 325 ADP + 15 L-aspartate + 7 L-glycine + 21 L-arginine + 10 L-asparagine + 23 L-serine + 9 L-histidine + 7 L-isoleucine + 3 L-proline + 11 L-threonine + L-tryptophan + 5 L-tyrosine + 22 L-leucine + 41 L-lysine + 9 L-phenylalanine + 11 L-valine  (cytoplasm)

12094. r_YKL172W_subunit_degradation
   555 H2O + 555 ATP + YKL172W_subunit -> 555 H+ + 555 phosphate + 70 L-glutamate + 9 L-methionine + 28 L-alanine + 20 L-glutamine + 555 ADP + 34 L-aspartate + 16 L-glycine + 27 L-arginine + 14 L-asparagine + 30 L-serine + 11 L-histidine + 8 L-isoleucine + 8 L-proline + 14 L-threonine + L-tryptophan + 5 L-tyrosine + 30 L-leucine + 70 L-lysine + 12 L-phenylalanine + 21 L-valine  (cytoplasm)

12095. r_YKL186C_subunit_degradation
   239 H2O + 239 ATP + YKL186C_subunit -> 239 H+ + 239 phosphate + 2 L-glutamate + 8 L-methionine + 11 L-alanine + 13 L-glutamine + 239 ADP + 13 L-aspartate + 10 L-glycine + 8 L-arginine + 23 L-asparagine + 7 L-serine + 3 L-cysteine + 3 L-histidine + 13 L-isoleucine + 11 L-proline + 12 L-threonine + 2 L-tryptophan + 4 L-tyrosine + 12 L-leucine + 8 L-lysine + 11 L-phenylalanine + 11 L-valine  (cytoplasm)

12096. r_YKR024C_subunit_degradation
   964 H2O + 964 ATP + YKR024C_subunit -> 964 H+ + 964 phosphate + 42 L-glutamate + 19 L-methionine + 42 L-alanine + 25 L-glutamine + 964 ADP + 44 L-aspartate + 47 L-glycine + 40 L-arginine + 38 L-asparagine + 62 L-serine + 9 L-cysteine + 27 L-histidine + 45 L-isoleucine + 27 L-proline + 47 L-threonine + 4 L-tryptophan + 16 L-tyrosine + 68 L-leucine + 68 L-lysine + 31 L-phenylalanine + 42 L-valine  (cytoplasm)

12097. r_YKR060W_subunit_degradation
   356 H2O + 356 ATP + YKR060W_subunit -> 356 H+ + 356 phosphate + 15 L-glutamate + 6 L-methionine + 7 L-alanine + 11 L-glutamine + 356 ADP + 16 L-aspartate + 11 L-glycine + 16 L-arginine + 17 L-asparagine + 21 L-serine + 4 L-cysteine + 6 L-histidine + 30 L-isoleucine + 12 L-proline + 12 L-threonine + 10 L-tyrosine + 29 L-leucine + 31 L-lysine + 8 L-phenylalanine + 13 L-valine  (cytoplasm)

12098. r_YKR081C_subunit_degradation
   447 H2O + 447 ATP + YKR081C_subunit -> 447 H+ + 447 phosphate + 24 L-glutamate + 17 L-methionine + 14 L-alanine + 15 L-glutamine + 447 ADP + 29 L-aspartate + 21 L-glycine + 17 L-arginine + 12 L-asparagine + 19 L-serine + 2 L-cysteine + 7 L-histidine + 17 L-isoleucine + 15 L-proline + 16 L-threonine + 8 L-tyrosine + 30 L-leucine + 43 L-lysine + 21 L-phenylalanine + 18 L-valine  (cytoplasm)

12099. r_YKR094C_subunit_degradation
   166 H2O + 166 ATP + YKR094C_subunit -> 166 H+ + 166 phosphate + 6 L-glutamate + 2 L-methionine + 5 L-alanine + 7 L-glutamine + 166 ADP + 7 L-aspartate + 7 L-glycine + 10 L-arginine + 5 L-asparagine + 8 L-serine + 5 L-cysteine + 2 L-histidine + 9 L-isoleucine + 6 L-proline + 9 L-threonine + 3 L-tyrosine + 14 L-leucine + 17 L-lysine + 2 L-phenylalanine + 5 L-valine  (cytoplasm)

12100. r_YLL008W_subunit_degradation
   977 H2O + 977 ATP + YLL008W_subunit -> 977 H+ + 977 phosphate + 84 L-glutamate + 21 L-methionine + 48 L-alanine + 25 L-glutamine + 977 ADP + 57 L-aspartate + 46 L-glycine + 47 L-arginine + 35 L-asparagine + 52 L-serine + L-cysteine + 8 L-histidine + 46 L-isoleucine + 23 L-proline + 34 L-threonine + 3 L-tryptophan + 9 L-tyrosine + 62 L-leucine + 81 L-lysine + 24 L-phenylalanine + 47 L-valine  (cytoplasm)

12101. r_YLL011W_subunit_degradation
   635 H2O + 635 ATP + YLL011W_subunit -> 635 H+ + 635 phosphate + 30 L-glutamate + 14 L-methionine + 23 L-alanine + 15 L-glutamine + 635 ADP + 37 L-aspartate + 23 L-glycine + 38 L-arginine + 32 L-asparagine + 43 L-serine + 3 L-cysteine + 16 L-histidine + 27 L-isoleucine + 14 L-proline + 30 L-threonine + 7 L-tryptophan + 20 L-tyrosine + 26 L-leucine + 46 L-lysine + 17 L-phenylalanine + 29 L-valine  (cytoplasm)

12102. r_YLL034C_subunit_degradation
   1088 H2O + 1088 ATP + YLL034C_subunit -> 1088 H+ + 1088 phosphate + 80 L-glutamate + 23 L-methionine + 51 L-alanine + 20 L-glutamine + 1088 ADP + 56 L-aspartate + 49 L-glycine + 50 L-arginine + 36 L-asparagine + 71 L-serine + 9 L-cysteine + 4 L-histidine + 54 L-isoleucine + 41 L-proline + 46 L-threonine + 3 L-tryptophan + 9 L-tyrosine + 87 L-leucine + 69 L-lysine + 30 L-phenylalanine + 50 L-valine  (cytoplasm)

12103. r_YLR002C_subunit_degradation
   861 H2O + 861 ATP + YLR002C_subunit -> 861 H+ + 861 phosphate + 69 L-glutamate + 16 L-methionine + 40 L-alanine + 19 L-glutamine + 861 ADP + 39 L-aspartate + 21 L-glycine + 36 L-arginine + 42 L-asparagine + 57 L-serine + 8 L-cysteine + 9 L-histidine + 42 L-isoleucine + 25 L-proline + 33 L-threonine + 2 L-tryptophan + 16 L-tyrosine + 71 L-leucine + 62 L-lysine + 24 L-phenylalanine + 33 L-valine  (cytoplasm)

12104. r_YLR059C_subunit_degradation
   349 H2O + 349 ATP + YLR059C_subunit -> 349 H+ + 349 phosphate + 20 L-glutamate + 10 L-methionine + 17 L-alanine + 13 L-glutamine + 349 ADP + 14 L-aspartate + 10 L-glycine + 17 L-arginine + 11 L-asparagine + 22 L-serine + 4 L-cysteine + 10 L-histidine + 18 L-isoleucine + 15 L-proline + 12 L-threonine + 4 L-tryptophan + 10 L-tyrosine + 23 L-leucine + 15 L-lysine + 7 L-phenylalanine + 18 L-valine  (cytoplasm)

12105. r_YLR068W_subunit_degradation
   196 H2O + 196 ATP + YLR068W_subunit -> 196 H+ + 196 phosphate + 17 L-glutamate + 4 L-methionine + 6 L-alanine + 10 L-glutamine + 196 ADP + 8 L-aspartate + 5 L-glycine + 17 L-arginine + 4 L-asparagine + 4 L-serine + 8 L-isoleucine + 4 L-proline + 11 L-threonine + 4 L-tyrosine + 10 L-leucine + 33 L-lysine + 2 L-phenylalanine + 5 L-valine  (cytoplasm)

12106. r_YLR106C_subunit_degradation
   6383 H2O + 6383 ATP + YLR106C_subunit -> 6383 H+ + 6383 phosphate + 435 L-glutamate + 97 L-methionine + 263 L-alanine + 179 L-glutamine + 6383 ADP + 362 L-aspartate + 210 L-glycine + 195 L-arginine + 288 L-asparagine + 400 L-serine + 39 L-cysteine + 79 L-histidine + 343 L-isoleucine + 157 L-proline + 263 L-threonine + 53 L-tryptophan + 137 L-tyrosine + 565 L-leucine + 369 L-lysine + 226 L-phenylalanine + 251 L-valine  (cytoplasm)

12107. r_YLR129W_subunit_degradation
   1225 H2O + 1225 ATP + YLR129W_subunit -> 1225 H+ + 1225 phosphate + 68 L-glutamate + 16 L-methionine + 53 L-alanine + 33 L-glutamine + 1225 ADP + 68 L-aspartate + 58 L-glycine + 30 L-arginine + 35 L-asparagine + 79 L-serine + 13 L-cysteine + 24 L-histidine + 65 L-isoleucine + 21 L-proline + 59 L-threonine + 19 L-tryptophan + 22 L-tyrosine + 105 L-leucine + 85 L-lysine + 41 L-phenylalanine + 50 L-valine  (cytoplasm)

12108. r_YLR167W_subunit_degradation
   197 H2O + 197 ATP + YLR167W_subunit -> 197 H+ + 197 phosphate + 7 L-glutamate + 2 L-methionine + 6 L-alanine + 6 L-glutamine + 197 ADP + 8 L-aspartate + 11 L-glycine + 8 L-arginine + 5 L-asparagine + 8 L-serine + 4 L-cysteine + 5 L-histidine + 8 L-isoleucine + 4 L-proline + 11 L-threonine + 6 L-tyrosine + 14 L-leucine + 25 L-lysine + 3 L-phenylalanine + 12 L-valine  (cytoplasm)

12109. r_YLR175W_subunit_degradation
   627 H2O + 627 ATP + YLR175W_subunit -> 627 H+ + 627 phosphate + 48 L-glutamate + 11 L-methionine + 27 L-alanine + 13 L-glutamine + 627 ADP + 31 L-aspartate + 29 L-glycine + 27 L-arginine + 14 L-asparagine + 36 L-serine + 9 L-cysteine + 8 L-histidine + 23 L-isoleucine + 17 L-proline + 22 L-threonine + 6 L-tryptophan + 14 L-tyrosine + 44 L-leucine + 65 L-lysine + 5 L-phenylalanine + 35 L-valine  (cytoplasm)

12110. r_YLR186W_subunit_degradation
   327 H2O + 327 ATP + YLR186W_subunit -> 327 H+ + 327 phosphate + 11 L-glutamate + 7 L-methionine + 16 L-alanine + 8 L-glutamine + 327 ADP + 20 L-aspartate + 14 L-glycine + 13 L-arginine + 9 L-asparagine + 19 L-serine + 6 L-cysteine + 6 L-histidine + 17 L-isoleucine + 13 L-proline + 11 L-threonine + L-tryptophan + 5 L-tyrosine + 28 L-leucine + 22 L-lysine + 6 L-phenylalanine + 21 L-valine  (cytoplasm)

12111. r_YLR197W_subunit_degradation
   655 H2O + 655 ATP + YLR197W_subunit -> 655 H+ + 655 phosphate + 46 L-glutamate + 8 L-methionine + 44 L-alanine + 19 L-glutamine + 655 ADP + 33 L-aspartate + 25 L-glycine + 18 L-arginine + 25 L-asparagine + 37 L-serine + 4 L-cysteine + 8 L-histidine + 29 L-isoleucine + 13 L-proline + 14 L-threonine + 2 L-tryptophan + 15 L-tyrosine + 53 L-leucine + 71 L-lysine + 18 L-phenylalanine + 23 L-valine  (cytoplasm)

12112. r_YLR221C_subunit_degradation
   286 H2O + 286 ATP + YLR221C_subunit -> 286 H+ + 286 phosphate + 29 L-glutamate + 5 L-methionine + 13 L-alanine + 4 L-glutamine + 286 ADP + 19 L-aspartate + 11 L-glycine + 9 L-arginine + 17 L-asparagine + 24 L-serine + 2 L-histidine + 16 L-isoleucine + 5 L-proline + 6 L-threonine + 3 L-tyrosine + 18 L-leucine + 25 L-lysine + 6 L-phenylalanine + 9 L-valine  (cytoplasm)

12113. r_YLR222C_subunit_degradation
   1062 H2O + 1062 ATP + YLR222C_subunit -> 1062 H+ + 1062 phosphate + 49 L-glutamate + 18 L-methionine + 49 L-alanine + 31 L-glutamine + 1062 ADP + 60 L-aspartate + 49 L-glycine + 24 L-arginine + 44 L-asparagine + 66 L-serine + 13 L-cysteine + 19 L-histidine + 72 L-isoleucine + 24 L-proline + 51 L-threonine + 14 L-tryptophan + 21 L-tyrosine + 90 L-leucine + 58 L-lysine + 21 L-phenylalanine + 45 L-valine  (cytoplasm)

12114. r_YLR276C_subunit_degradation
   772 H2O + 772 ATP + YLR276C_subunit -> 772 H+ + 772 phosphate + 45 L-glutamate + 8 L-methionine + 27 L-alanine + 32 L-glutamine + 772 ADP + 34 L-aspartate + 29 L-glycine + 26 L-arginine + 31 L-asparagine + 33 L-serine + 5 L-cysteine + 13 L-histidine + 38 L-isoleucine + 22 L-proline + 28 L-threonine + 20 L-tyrosine + 69 L-leucine + 70 L-lysine + 25 L-phenylalanine + 40 L-valine  (cytoplasm)

12115. r_YLR336C_subunit_degradation
   1168 H2O + 1168 ATP + YLR336C_subunit -> 1168 H+ + 1168 phosphate + 75 L-glutamate + 20 L-methionine + 50 L-alanine + 24 L-glutamine + 1168 ADP + 77 L-aspartate + 42 L-glycine + 49 L-arginine + 58 L-asparagine + 95 L-serine + 5 L-cysteine + 12 L-histidine + 66 L-isoleucine + 19 L-proline + 27 L-threonine + 9 L-tryptophan + 27 L-tyrosine + 90 L-leucine + 90 L-lysine + 37 L-phenylalanine + 28 L-valine  (cytoplasm)

12116. r_YLR409C_subunit_degradation
   1220 H2O + 1220 ATP + YLR409C_subunit -> 1220 H+ + 1220 phosphate + 51 L-glutamate + 18 L-methionine + 53 L-alanine + 31 L-glutamine + 1220 ADP + 61 L-aspartate + 67 L-glycine + 50 L-arginine + 43 L-asparagine + 90 L-serine + 8 L-cysteine + 24 L-histidine + 64 L-isoleucine + 28 L-proline + 63 L-threonine + 10 L-tryptophan + 23 L-tyrosine + 82 L-leucine + 63 L-lysine + 50 L-phenylalanine + 61 L-valine  (cytoplasm)

12117. r_YLR430W_subunit_degradation
   2900 H2O + 2900 ATP + YLR430W_subunit -> 2900 H+ + 2900 phosphate + 138 L-glutamate + 43 L-methionine + 134 L-alanine + 84 L-glutamine + 2900 ADP + 133 L-aspartate + 87 L-glycine + 110 L-arginine + 145 L-asparagine + 210 L-serine + 31 L-cysteine + 42 L-histidine + 146 L-isoleucine + 108 L-proline + 110 L-threonine + 19 L-tryptophan + 63 L-tyrosine + 211 L-leucine + 188 L-lysine + 102 L-phenylalanine + 128 L-valine  (cytoplasm)